One subsystem of ecModel (SysBioChalmers/EnzymeConstrained_humanModels), a genome-scale metabolic model of Homo sapiens: 76 reactions and 68 genes.
The model file names no subsystems; reactions are grouped by the subsystem or pathway that their identifiers have in BiGG, VMH, KEGG or MetaCyc, so a group may be only a fragment of its pathway.

reaction | equation | compartment | EC | gene rule | PMID
(arm) | glyceraldehyde + H+ + NADPH => pmet_HMR_0453 | cytosol | - | AKR1B1 or AKR1A1 or ADH6 or ADH1A or ADH7 or ADH1B or ADH5 or AKR1B10 or ADH4 or ADH1C | -
(arm) | glyceraldehyde + H2O + NAD+ => pmet_HMR_0456 | cytosol | - | ALDH3A2 or ALDH2 or ALDH1B1 or ALDH9A1 or ALDH7A1 | -
(arm) | glycerol + NADP+ => pmet_HMR_0458 | mitochondria | - | AKR1B1 or AKR1A1 or ADH6 or ADH1A or ADH7 or ADH1B or ADH5 or AKR1B10 or ADH4 or ADH1C | -
(arm) | glyceraldehyde + H2O + NAD+ => pmet_HMR_0459 | mitochondria | - | ALDH3A2 or ALDH2 or ALDH1B1 or ALDH9A1 or ALDH7A1 | -
(arm) | lauroyl-CoA + sn-glycerol-3-phosphate => pmet_HMR_0486 | cytosol | - | GPAM or GPAT3 or GPAT4 or GPAT2 | -
(arm) | sn-glycerol-3-phosphate + tridecanoyl-CoA => pmet_HMR_0487 | cytosol | - | GPAM or GPAT3 or GPAT4 or GPAT2 | -
(arm) | myristoyl-CoA + sn-glycerol-3-phosphate => pmet_HMR_0488 | cytosol | - | GPAM or GPAT3 or GPAT4 or GPAT2 | -
(arm) | (9E)-tetradecenoyl-CoA + sn-glycerol-3-phosphate => pmet_HMR_0489 | cytosol | - | GPAM or GPAT3 or GPAT4 or GPAT2 | -
(arm) | (7Z)-tetradecenoyl-CoA + sn-glycerol-3-phosphate => pmet_HMR_0490 | cytosol | - | GPAM or GPAT3 or GPAT4 or GPAT2 | -
(arm) | 5-tetradecenoyl-CoA + sn-glycerol-3-phosphate => pmet_HMR_0491 | cytosol | - | GPAM or GPAT3 or GPAT4 or GPAT2 | -
(arm) | pentadecanoyl-CoA + sn-glycerol-3-phosphate => pmet_HMR_0492 | cytosol | - | GPAM or GPAT3 or GPAT4 or GPAT2 | -
(arm) | palmitoyl-CoA + sn-glycerol-3-phosphate => pmet_HMR_0493 | cytosol | - | GPAM or GPAT3 or GPAT4 or GPAT2 | -
(arm) | palmitoleoyl-CoA + sn-glycerol-3-phosphate => pmet_HMR_0494 | cytosol | - | GPAM or GPAT3 or GPAT4 or GPAT2 | -
(arm) | 7-hexadecenoyl-CoA + sn-glycerol-3-phosphate => pmet_HMR_0495 | cytosol | - | GPAM or GPAT3 or GPAT4 or GPAT2 | -
(arm) | heptadecanoyl-CoA + sn-glycerol-3-phosphate => pmet_HMR_0496 | cytosol | - | GPAM or GPAT3 or GPAT4 or GPAT2 | -
(arm) | (10Z)-heptadecenoyl-CoA + sn-glycerol-3-phosphate => pmet_HMR_0497 | cytosol | - | GPAM or GPAT3 or GPAT4 or GPAT2 | -
(arm) | 9-heptadecenoyl-CoA + sn-glycerol-3-phosphate => pmet_HMR_0498 | cytosol | - | GPAM or GPAT3 or GPAT4 or GPAT2 | -
(arm) | sn-glycerol-3-phosphate + stearoyl-CoA => pmet_HMR_0499 | cytosol | - | GPAM or GPAT3 or GPAT4 or GPAT2 | -
(arm) | (13Z)-octadecenoyl-CoA + sn-glycerol-3-phosphate => pmet_HMR_0500 | cytosol | - | GPAM or GPAT3 or GPAT4 or GPAT2 | -
(arm) | cis-vaccenoyl-CoA + sn-glycerol-3-phosphate => pmet_HMR_0501 | cytosol | - | GPAM or GPAT3 or GPAT4 or GPAT2 | -
(arm) | oleoyl-CoA + sn-glycerol-3-phosphate => pmet_HMR_0502 | cytosol | - | GPAM or GPAT3 or GPAT4 or GPAT2 | -
(arm) | (9E)-octadecenoyl-CoA + sn-glycerol-3-phosphate => pmet_HMR_0503 | cytosol | - | GPAM or GPAT3 or GPAT4 or GPAT2 | -
(arm) | (7Z)-octadecenoyl-CoA + sn-glycerol-3-phosphate => pmet_HMR_0504 | cytosol | - | GPAM or GPAT3 or GPAT4 or GPAT2 | -
(arm) | (6Z,9Z)-octadecadienoyl-CoA + sn-glycerol-3-phosphate => pmet_HMR_0505 | cytosol | - | GPAM or GPAT3 or GPAT4 or GPAT2 | -
(arm) | nonadecanoyl-CoA + sn-glycerol-3-phosphate => pmet_HMR_0506 | cytosol | - | GPAM or GPAT3 or GPAT4 or GPAT2 | -
(arm) | eicosanoyl-CoA + sn-glycerol-3-phosphate => pmet_HMR_0507 | cytosol | - | GPAM or GPAT3 or GPAT4 or GPAT2 | -
(arm) | (13Z)-eicosenoyl-CoA + sn-glycerol-3-phosphate => pmet_HMR_0508 | cytosol | - | GPAM or GPAT3 or GPAT4 or GPAT2 | -
(arm) | (11Z)-eicosenoyl-CoA + sn-glycerol-3-phosphate => pmet_HMR_0509 | cytosol | - | GPAM or GPAT3 or GPAT4 or GPAT2 | -
(arm) | 9-eicosenoyl-CoA + sn-glycerol-3-phosphate => pmet_HMR_0510 | cytosol | - | GPAM or GPAT3 or GPAT4 or GPAT2 | -
(arm) | (8Z,11Z)-eicosadienoyl-CoA + sn-glycerol-3-phosphate => pmet_HMR_0511 | cytosol | - | GPAM or GPAT3 or GPAT4 or GPAT2 | -
(arm) | (5Z,8Z,11Z)-eicosatrienoyl-CoA + sn-glycerol-3-phosphate => pmet_HMR_0512 | cytosol | - | GPAM or GPAT3 or GPAT4 or GPAT2 | -
(arm) | heneicosanoyl-CoA + sn-glycerol-3-phosphate => pmet_HMR_0513 | cytosol | - | GPAM or GPAT3 or GPAT4 or GPAT2 | -
(arm) | docosanoyl-CoA + sn-glycerol-3-phosphate => pmet_HMR_0514 | cytosol | - | GPAM or GPAT3 or GPAT4 or GPAT2 | -
(arm) | (13Z)-docosenoyl-CoA + sn-glycerol-3-phosphate => pmet_HMR_0515 | cytosol | - | GPAM or GPAT3 or GPAT4 or GPAT2 | -
(arm) | (11Z)-docosenoyl-CoA + sn-glycerol-3-phosphate => pmet_HMR_0516 | cytosol | - | GPAM or GPAT3 or GPAT4 or GPAT2 | -
(arm) | sn-glycerol-3-phosphate + tricosanoyl-CoA => pmet_HMR_0517 | cytosol | - | GPAM or GPAT3 or GPAT4 or GPAT2 | -
(arm) | sn-glycerol-3-phosphate + tetracosanoyl-CoA => pmet_HMR_0518 | cytosol | - | GPAM or GPAT3 or GPAT4 or GPAT2 | -
(arm) | (15Z)-tetracosenoyl-CoA + sn-glycerol-3-phosphate => pmet_HMR_0519 | cytosol | - | GPAM or GPAT3 or GPAT4 or GPAT2 | -
(arm) | hexacosanoyl-CoA + sn-glycerol-3-phosphate => pmet_HMR_0520 | cytosol | - | GPAM or GPAT3 or GPAT4 or GPAT2 | -
(arm) | hexacosenoyl-CoA + sn-glycerol-3-phosphate => pmet_HMR_0521 | cytosol | - | GPAM or GPAT3 or GPAT4 or GPAT2 | -
(arm) | linolenoyl-CoA + sn-glycerol-3-phosphate => pmet_HMR_0522 | cytosol | - | GPAM or GPAT3 or GPAT4 or GPAT2 | -
(arm) | (6Z,9Z,12Z,15Z)-octadecatetraenoyl-CoA + sn-glycerol-3-phosphate => pmet_HMR_0523 | cytosol | - | GPAM or GPAT3 or GPAT4 or GPAT2 | -
(arm) | (8Z,11Z,14Z,17Z)-eicosatetraenoyl-CoA + sn-glycerol-3-phosphate => pmet_HMR_0524 | cytosol | - | GPAM or GPAT3 or GPAT4 or GPAT2 | -
(arm) | (5Z,8Z,11Z,14Z,17Z)-eicosapentaenoyl-CoA + sn-glycerol-3-phosphate => pmet_HMR_0525 | cytosol | - | GPAM or GPAT3 or GPAT4 or GPAT2 | -
(arm) | (7Z,10Z,13Z,16Z,19Z)-docosapentaenoyl-CoA + sn-glycerol-3-phosphate => pmet_HMR_0526 | cytosol | - | GPAM or GPAT3 or GPAT4 or GPAT2 | -
(arm) | (9Z,12Z,15Z,18Z,21Z)-tetracosapentaenoyl-CoA + sn-glycerol-3-phosphate => pmet_HMR_0527 | cytosol | - | GPAM or GPAT3 or GPAT4 or GPAT2 | -
(arm) | (6Z,9Z,12Z,15Z,18Z,21Z)-tetracosahexaenoyl-CoA + sn-glycerol-3-phosphate => pmet_HMR_0528 | cytosol | - | GPAM or GPAT3 or GPAT4 or GPAT2 | -
(arm) | (4Z,7Z,10Z,13Z,16Z,19Z)-docosahexaenoyl-CoA + sn-glycerol-3-phosphate => pmet_HMR_0529 | cytosol | - | GPAM or GPAT3 or GPAT4 or GPAT2 | -
(arm) | (11Z,14Z,17Z)-eicosatrienoyl-CoA + sn-glycerol-3-phosphate => pmet_HMR_0530 | cytosol | - | GPAM or GPAT3 or GPAT4 or GPAT2 | -
(arm) | 13,16,19-docosatrienoyl-CoA + sn-glycerol-3-phosphate => pmet_HMR_0531 | cytosol | - | GPAM or GPAT3 or GPAT4 or GPAT2 | -
(arm) | 10,13,16,19-docosatetraenoyl-CoA + sn-glycerol-3-phosphate => pmet_HMR_0532 | cytosol | - | GPAM or GPAT3 or GPAT4 or GPAT2 | -
(arm) | 12,15,18,21-tetracosatetraenoyl-CoA + sn-glycerol-3-phosphate => pmet_HMR_0533 | cytosol | - | GPAM or GPAT3 or GPAT4 or GPAT2 | -
(arm) | linoleoyl-CoA + sn-glycerol-3-phosphate => pmet_HMR_0534 | cytosol | - | GPAM or GPAT3 or GPAT4 or GPAT2 | -
(arm) | gamma-linolenoyl-CoA + sn-glycerol-3-phosphate => pmet_HMR_0535 | cytosol | - | GPAM or GPAT3 or GPAT4 or GPAT2 | -
(arm) | dihomo-gamma-linolenoyl-CoA + sn-glycerol-3-phosphate => pmet_HMR_0536 | cytosol | - | GPAM or GPAT3 or GPAT4 or GPAT2 | -
(arm) | arachidonyl-CoA + sn-glycerol-3-phosphate => pmet_HMR_0537 | cytosol | - | GPAM or GPAT3 or GPAT4 or GPAT2 | -
(arm) | (7Z,10Z,13Z,16Z)-docosatetraenoyl-CoA + sn-glycerol-3-phosphate => pmet_HMR_0538 | cytosol | - | GPAM or GPAT3 or GPAT4 or GPAT2 | -
(arm) | (9Z,12Z,15Z,18Z)-tetracosatetraenoyl-CoA + sn-glycerol-3-phosphate => pmet_HMR_0539 | cytosol | - | GPAM or GPAT3 or GPAT4 or GPAT2 | -
(arm) | (4Z,7Z,10Z,13Z,16Z)-docosapentaenoyl-CoA + sn-glycerol-3-phosphate => pmet_HMR_0541 | cytosol | - | GPAM or GPAT3 or GPAT4 or GPAT2 | -
(arm) | (11Z,14Z)-eicosadienoyl-CoA + sn-glycerol-3-phosphate => pmet_HMR_0542 | cytosol | - | GPAM or GPAT3 or GPAT4 or GPAT2 | -
(arm) | (13Z,16Z)-docosadienoyl-CoA + sn-glycerol-3-phosphate => pmet_HMR_0543 | cytosol | - | GPAM or GPAT3 or GPAT4 or GPAT2 | -
(arm) | 10,13,16-docosatrienoyl-CoA + sn-glycerol-3-phosphate => pmet_HMR_0544 | cytosol | - | GPAM or GPAT3 or GPAT4 or GPAT2 | -
(arm) | H2O + phosphatidate-LD-TAG pool => pmet_HMR_0596 | cytosol | - | PLPP1 or LPIN2 or PLPPR2 or PLPPR4 or PLPPR3 or LPIN3 or LPIN1 or PLPP2 or PLPP5 or PLPP3 or PLPP4 | -
(No1) | 1-acylglycerol-LD-TG1 pool [cytosol] + ATP [cytosol] + 7.78089e-07 prot_Q53H12 [extracellular] => 1-acylglycerol-3P-LD-TG1 pool [cytosol] + ADP [cytosol] | several | - | AGK | -
(arm) | 1-acylglycerol-3P-LD-TG1 pool + acyl-CoA-LD-TG2 pool => pmet_HMR_0588 | cytosol | - | ABHD5 or AGPAT4 or MBOAT2 or AGPAT5 or AGPAT3 or AGPAT2 or MBOAT1 or LCLAT1 or AGPAT1 | -
(No1) | 1-acylglycerol-LD-PC pool [cytosol] + ATP [cytosol] + 7.78089e-07 prot_Q53H12 [extracellular] => 1-acylglycerol-3P-LD-PC pool [cytosol] + ADP [cytosol] | several | - | AGK | -
(No1) | 1-acylglycerol-LD-PE pool [cytosol] + ATP [cytosol] + 7.78089e-07 prot_Q53H12 [extracellular] => 1-acylglycerol-3P-LD-PE pool [cytosol] + ADP [cytosol] | several | - | AGK | -
(No1) | 1-acylglycerol-LD-PS pool [cytosol] + ATP [cytosol] + 7.78089e-07 prot_Q53H12 [extracellular] => 1-acylglycerol-3P-LD-PS pool [cytosol] + ADP [cytosol] | several | - | AGK | -
(No1) | 1-acylglycerol-LD-PI pool [cytosol] + ATP [cytosol] + 7.78089e-07 prot_Q53H12 [extracellular] => 1-acylglycerol-3P-LD-PI pool [cytosol] + ADP [cytosol] | several | - | AGK | -
(No1) | 1-acylglycerol-LD-SM pool [cytosol] + ATP [cytosol] + 7.78089e-07 prot_Q53H12 [extracellular] => 1-acylglycerol-3P-LD-SM pool [cytosol] + ADP [cytosol] | several | - | AGK | -
(No1) | ethanolamine-phosphate [cytosol] + H2O [cytosol] + 0.00135899 prot_Q8TBG4 [extracellular] => acetaldehyde [cytosol] + NH3 [cytosol] + Pi [cytosol] | several | - | ETNPPL | -
(arm) | DHAP + H2O => pmet_HMR_4390 | extracellular | - | ALPL or ALPP or ALPG or ALPI | -
(arm) | H2O + PC-LD pool => pmet_HMR_5254 | lysosome | - | PLA2G10 or PLA2G3 or PLA2G4C or PLA2G4A or PLA2G2D or PLA2G12A or PLA2G5 or PLA2G12B or PLA2G2F or PLA2G4D or PLB1 or PLA2G4F or JMJD7-PLA2G4B or PLA2G1B or PLAAT3 or PLA2G6 or PLA2G2C or PLA2G4E or PLA2G2A or PLA2G2E or PLA2G4B | -
(arm) | 1-alkyl-2-acylglycerol + CDP-ethanolamine => pmet_HMR_7599 | cytosol | - | CEPT1 or SELENOI | -
(reversible) (arm) | glycerol + NADP+ => pmet_HMR_0453_REV | cytosol | - | AKR1B1 or AKR1A1 or ADH6 or ADH1A or ADH7 or ADH1B or ADH5 or AKR1B10 or ADH4 or ADH1C | -
(reversible) (arm) | glycerone + Pi => pmet_HMR_4390_REV | extracellular | - | ALPL or ALPP or ALPG or ALPI | -

Genes: AKR1B1, AKR1A1, ADH6, ADH1A, ADH7, ADH1B, ADH5, AKR1B10, ADH4, ADH1C, ALDH3A2, ALDH2, ALDH1B1, ALDH9A1, ALDH7A1, GPAM, GPAT3, GPAT4, GPAT2, ABHD5, AGPAT4, MBOAT2, AGPAT5, AGPAT3, AGPAT2, MBOAT1, LCLAT1, AGPAT1, PLPP1, LPIN2, PLPPR2, PLPPR4, PLPPR3, LPIN3, LPIN1, PLPP2, PLPP5, PLPP3, PLPP4, AGK, ETNPPL, ALPL, ALPP, ALPG, ALPI, PLA2G10, PLA2G3, PLA2G4C, PLA2G4A, PLA2G2D, PLA2G12A, PLA2G5, PLA2G12B, PLA2G2F, PLA2G4D, PLB1, PLA2G4F, JMJD7-PLA2G4B, PLA2G1B, PLAAT3, PLA2G6, PLA2G2C, PLA2G4E, PLA2G2A, PLA2G2E, PLA2G4B, CEPT1, SELENOI

Subsystem: Glycerolipid metabolism